# Pyrimidine metabolism - Novosphingobium sp. THN1
KEGG pathway not00240
Organism: Novosphingobium sp. THN1 (Prokaryotes > Bacteria > Alphaproteobacteria > Novosphingobium)
Derived from the reference map by orthology, which does not show that the pathway is active here.
Only part of this genome's gene assignments is listed here.
Class: Metabolism > Nucleotide metabolism

Deoxyribonucleotide biosynthesis, ADP/GDP/CDP/UDP => dATP/dGTP/dCTP/dUTP (module M00053, complete in this genome):
1) ADP => dADP. dADP + Thioredoxin disulfide + H2O <=> Thioredoxin + ADP (R02017, EC 1.17.4.1). Catalysed by ribonucleoside-diphosphate reductase alpha chain: C7W88_06775; ribonucleoside-diphosphate reductase beta chain: C7W88_06795.
2) dADP => dATP. ATP + dADP <=> ADP + dATP (R01137, EC 2.7.4.6). Catalysed by nucleoside-diphosphate kinase: C7W88_01625.
3) New starting compound: GDP => dGDP. dGDP + Thioredoxin disulfide + H2O <=> GDP + Thioredoxin (R02019, EC 1.17.4.1). Catalysed by ribonucleoside-diphosphate reductase alpha chain: C7W88_06775; ribonucleoside-diphosphate reductase beta chain: C7W88_06795.
4) dGDP => dGTP. ATP + dGDP <=> ADP + dGTP (R01857, EC 2.7.4.6). Catalysed by nucleoside-diphosphate kinase: C7W88_01625.
5) New starting compound: CDP => dCDP. dCDP + Thioredoxin disulfide + H2O <=> Thioredoxin + CDP (R02024, EC 1.17.4.1). Catalysed by ribonucleoside-diphosphate reductase alpha chain: C7W88_06775; ribonucleoside-diphosphate reductase beta chain: C7W88_06795.
6) dCDP <=> dCTP. ATP + dCDP <=> ADP + dCTP (R02326, EC 2.7.4.6). Catalysed by nucleoside-diphosphate kinase: C7W88_01625.
7) New starting compound: UDP => dUDP. dUDP + Thioredoxin disulfide + H2O <=> Thioredoxin + UDP (R02018, EC 1.17.4.1). Catalysed by ribonucleoside-diphosphate reductase alpha chain: C7W88_06775; ribonucleoside-diphosphate reductase beta chain: C7W88_06795.
8) dUDP <=> dUTP. ATP + dUDP <=> ADP + dUTP (R02331, EC 2.7.4.6). Catalysed by nucleoside-diphosphate kinase: C7W88_01625.

De novo pyrimidine biosynthesis, glutamine (+ PRPP) => UMP (module M00051, partly present):
1) L-Glutamine => Carbamoyl phosphate. 2 ATP + L-Glutamine + HCO3- + H2O <=> 2 ADP + Orthophosphate + L-Glutamate + Carbamoyl phosphate (R00575, EC 6.3.5.5). Catalysed by carbamoyl-phosphate synthase large subunit: C7W88_14120; carbamoyl-phosphate synthase small subunit: C7W88_14130.
2) Carbamoyl phosphate => N-Carbamoyl-L-aspartate. Carbamoyl phosphate + L-Aspartate <=> Orthophosphate + N-Carbamoyl-L-aspartate (R01397, EC 2.1.3.2). Catalysed by aspartate carbamoyltransferase catalytic subunit: pyrB (C7W88_02410).
3) N-Carbamoyl-L-aspartate <=> (S)-Dihydroorotate. (S)-Dihydroorotate + H2O <=> N-Carbamoyl-L-aspartate (R01993, EC 3.5.2.3). Catalysed by dihydroorotase: C7W88_02415.
4) (S)-Dihydroorotate <=> Orotate. (S)-Dihydroorotate + Quinone <=> Orotate + Hydroquinone (R01868, EC 1.3.5.2). Catalysed by dihydroorotate dehydrogenase: C7W88_05135.
5) Orotate + 5-Phospho-alpha-D-ribose 1-diphosphate <=> Orotidine 5'-phosphate. Orotidine 5'-phosphate + Diphosphate <=> Orotate + 5-Phospho-alpha-D-ribose 1-diphosphate (R01870, EC 2.4.2.10). Catalysed by orotate phosphoribosyltransferase: C7W88_01530.
6) Orotidine 5'-phosphate => UMP. Orotidine 5'-phosphate <=> UMP + CO2 (R00965, EC 4.1.1.23). Catalysed by orotidine-5'-phosphate decarboxylase: C7W88_09135.

Pyrimidine deoxyribonucleotide biosynthesis, UDP => dTTP (module M00938, partly present):
1) UDP => dUDP. Reaction R02018 (C7W88_06775, C7W88_06795), as in step 7 of module M00053.
2) dUDP <=> dUTP. Reaction R02331 (C7W88_01625), as in step 8 of module M00053.
3) dUTP => dUMP. Reaction R02100.
4) dUMP => dTMP. dUMP + 5,10-Methylenetetrahydrofolate <=> Dihydrofolate + dTMP (R02101, EC 2.1.1.45). Catalysed by thymidylate synthase: thyA (C7W88_13085).
5) dTMP => dTDP. ATP + dTMP <=> ADP + dTDP (R02094, EC 2.7.4.9). Catalysed by dTMP kinase: tmk (C7W88_13320).
6) dTDP <=> dTTP. ATP + dTDP <=> ADP + dTTP (R02093, EC 2.7.4.6). Catalysed by nucleoside-diphosphate kinase: C7W88_01625.

Pyrimidine ribonucleotide biosynthesis, UMP => UDP/UTP,CDP/CTP (module M00052, partly present):
1) UMP <=> UDP. ATP + UMP <=> ADP + UDP (R00158, EC 2.7.4.22). Catalysed by uridylate kinase: C7W88_10305.
2) UDP <=> UTP. ATP + UDP <=> ADP + UTP (R00156, EC 2.7.4.6). Catalysed by nucleoside-diphosphate kinase: C7W88_01625.
3) UTP => CTP. Reaction R00571 or R00573.
4) CTP <=> CDP. ATP + CDP <=> ADP + CTP (R00570, EC 2.7.4.6). Catalysed by nucleoside-diphosphate kinase: C7W88_01625.

Further reactions:
* (Z)-3-Ureidoacrylate peracid => (Z)-3-Peroxyaminoacrylate. (Z)-3-Ureidoacrylate peracid + H2O <=> (Z)-3-Peroxyaminoacrylate + Carbamate (R09947, EC 3.5.1.110). Catalysed by ureidoacrylate peracid hydrolase: C7W88_13620.
* UMP => Uridine. UMP + H2O <=> Uridine + Orthophosphate (R00963, EC 3.1.3.5). Catalysed by 5'-nucleotidase: C7W88_06410.
* dUMP => dUDP. ATP + dUMP <=> ADP + dUDP (R02098, EC 2.7.4.9). Catalysed by dTMP kinase: tmk.
* dUMP => Deoxyuridine. dUMP + H2O <=> Deoxyuridine + Orthophosphate (R02102, EC 3.1.3.5). Catalysed by 5'-nucleotidase: C7W88_06410.
* Deoxyuridine => dUMP. ATP + Deoxyuridine <=> ADP + dUMP (R02099, EC 2.7.1.21). Catalysed by thymidine kinase: C7W88_00255.
* dTMP => Thymidine. dTMP + H2O <=> Thymidine + Orthophosphate (R01569, EC 3.1.3.5). Catalysed by 5'-nucleotidase: C7W88_06410.
* Thymidine => dTMP. ATP + Thymidine <=> ADP + dTMP (R01567, EC 2.7.1.21). Catalysed by thymidine kinase: C7W88_00255.
* dTTP => dTMP. dTTP + H2O <=> dTMP + Diphosphate (R11323, EC 3.6.1.9, 3.6.1.-). Catalysed by nucleoside triphosphate diphosphatase: C7W88_13345; nucleoside triphosphate pyrophosphatase: maf (C7W88_00830).
* Ureidoacrylate => Aminoacrylate + Carbamate. Ureidoacrylate + H2O <=> Aminoacrylate + Carbamate (R09980, EC 3.5.1.110). Catalysed by ureidoacrylate peracid hydrolase: C7W88_13620.
* UTP => UMP. UTP + H2O <=> UMP + Diphosphate (R00662, EC 3.6.1.9, 3.6.1.-). Catalysed by nucleoside triphosphate diphosphatase: C7W88_13345; nucleoside triphosphate pyrophosphatase: maf.
* CTP => CMP. CTP + H2O <=> CMP + Diphosphate (R00515, EC 3.6.1.9, 3.6.1.-). Catalysed by nucleoside triphosphate diphosphatase: C7W88_13345; nucleoside triphosphate pyrophosphatase: maf.
* CMP => Cytidine. CMP + H2O <=> Cytidine + Orthophosphate (R00511, EC 3.1.3.5). Catalysed by 5'-nucleotidase: C7W88_06410.
* CMP <=> CDP. ATP + CMP <=> ADP + CDP (R00512, EC 2.7.4.25). Catalysed by CMP/dCMP kinase: C7W88_09235.
* dCMP => Deoxycytidine. dCMP + H2O <=> Deoxycytidine + Orthophosphate (R01664, EC 3.1.3.5). Catalysed by 5'-nucleotidase: C7W88_06410.
* dCMP <=> dCDP. ATP + dCMP <=> ADP + dCDP (R01665, EC 2.7.4.25). Catalysed by CMP/dCMP kinase: C7W88_09235.
* 2'-Deoxy-5-hydroxymethylcytidine-5'-diphosphate => 2'-Deoxy-5-hydroxymethylcytidine-5'-triphosphate. 2'-Deoxy-5-hydroxymethylcytidine-5'-diphosphate + ATP <=> 2'-Deoxy-5-hydroxymethylcytidine-5'-triphosphate + ADP (R00139, EC 2.7.4.6). Catalysed by nucleoside-diphosphate kinase: C7W88_01625.
* Deoxycytidine => Deoxyuridine. Deoxycytidine + H2O <=> Deoxyuridine + Ammonia (R02485, EC 3.5.4.5). Catalysed by cytidine deaminase: C7W88_05395.
* dCTP => dUTP. dCTP + H2O <=> dUTP + Ammonia (R02325, EC 3.5.4.13). Catalysed by dCTP deaminase: C7W88_05390.
* Cytidine => Uridine. Cytidine + H2O <=> Uridine + Ammonia (R01878, EC 3.5.4.5). Catalysed by cytidine deaminase: C7W88_05395.

Modules complete in this genome:
* Deoxyribonucleotide biosynthesis, ADP/GDP/CDP/UDP => dATP/dGTP/dCTP/dUTP (M00053)
